1682.258 (emmamglass/ProbioticsAndWomensHealth): Terpenoid backbone biosynthesis
Organism: Bifidobacterium longum subsp. infantis
13 reactions and 8 genes.
The model file names no subsystems; reactions are grouped by the subsystem or pathway that their identifiers have in BiGG, VMH, KEGG or MetaCyc, so a group may be only a fragment of its pathway.
The model names genes by KEGG entries, such as bln:Blon_2485. These are probably homologs, not this organism's own genes.

reaction | equation | compartment | EC | gene rule | PMID
Cdp-Me Kinase | ATP + 4--cytidine5-diphospho-2-C-methyl-D-erythritol ⇌ ADP + 2-phospho-4--cytidine5-diphospho-2-C-methyl-D-erythritol + H+ | cytosol | 2.7.1.148 | bln:Blon_2485 | -
(E)-4-hydroxy-3-methylbut-2-en-1-yl-diphosphate:oxidized ferredoxin | 2-C-methyl-D-erythritol2-4-cyclodiphosphate + 2 H+ + 2 Reducedferredoxin ⇌ 1-Hydroxy-2-methyl-2-butenyl 4-diphosphate + H2O + 2 Oxidizedferredoxin | cytosol | 1.17.7.1 | bln:Blon_0780 | -
(E)-4-hydroxy-3-methylbut-2-en-1-yl diphosphate reductase | NADH + H+ + 1-Hydroxy-2-methyl-2-butenyl 4-diphosphate → DMAPP + H2O + NAD | cytosol | 1.17.1.2 | blb:BBMN68_252 or mtho:MOTHE_c13140 | -
(2E,6E)-farnesyl diphosphate synthetase | Isopentenyldiphosphate + DMAPP → PPi + H+ + Geranyldiphosphate | cytosol | 2.5.1.1 | blj:BLD_0295 | -
(2E,6E)-farnesyl diphosphate synthase | Geranyldiphosphate + Isopentenyldiphosphate → PPi + H+ + Farnesyldiphosphate | cytosol | 2.5.1.10 | blj:BLD_0295 | -
Trans,Trans-Farnesyl-Diphosphate:Isopentenyl-Diphosphate Farnesyltranstransferase | Isopentenyldiphosphate + Farnesyldiphosphate → Geranylgeranyl diphosphate + PPi + H+ | cytosol | 2.5.1.29 | blj:BLD_0295 | -
(E)-4-hydroxy-3-methylbut-2-en-1-yl diphosphate reductase | NADPH + H+ + 1-Hydroxy-2-methyl-2-butenyl 4-diphosphate → Isopentenyldiphosphate + H2O + NADP | cytosol | 1.17.1.2 | blb:BBMN68_252 or mtho:MOTHE_c13140 | -
Di-Trans,Poly-Cis-Decaprenyl-Diphosphate:Isopentenyl-Diphosphate | trans,trans,cis-Geranylgeranyl diphosphate + 7 Isopentenyldiphosphate → 7 PPi + 7 H+ + Bactoprenyl diphosphate | cytosol | 2.5.1.31 | bln:Blon_0783 | -
Isopentenyl Phosphate Kinase | ATP + H+ + Isopentenyl phosphate ⇌ ADP + Isopentenyldiphosphate | cytosol | 2.7.4.-, 2.7.4.26 | - | -
1-Deoxy-D-xylulose-5-phosphate isomeroreductase | 2-C-methyl-D-erythritol4-phosphate + NADP ⇌ NADPH + H+ + 1-deoxy-D-xylulose5-phosphate | cytosol | 1.1.1.267 | blo:BL0097 | -
2-C-methyl-D-erythritol 2,4-cyclodiphosphate synthase | CMP + 2-C-methyl-D-erythritol2-4-cyclodiphosphate → 2-phospho-4--cytidine5-diphospho-2-C-methyl-D-erythritol | cytosol | 4.6.1.12 | bln:Blon_1759 | -
ATP:(R)-mevalonate 5-phosphotransferase | Mevalonic acid + ATP ⇌ 5-phosphomevalonate + ADP + H+ | cytosol | 2.7.1.36 | - | -
(R)-Mevalonate:NADP+ oxidoreductase (CoA acylating) | 2 NADP + CoA + Mevalonic acid ⇌ 2 NADPH + 2 H+ + HMG-CoA | cytosol | 1.1.1.34 | - | -